Biosynthesis of cofactors - Lycium barbarum (goji berry) (part 2 of 2)
KEGG pathway lbb01240
Organism: Lycium barbarum (goji berry) (Eukaryotes > Plants > Eudicots > Nightshade family)
Genes are placed on KEGG's reference pathway by orthology. The organism may not use every step.

[Adenine ribonucleotide biosynthesis, IMP => ADP,ATP (module M00049, complete in this genome)]
4. ADP => ATP. ATP + NDP <=> ADP + Nucleoside triphosphate (R00331, EC 2.7.4.6). Catalysed by nucleoside-diphosphate kinase: 132601856, 132608777, 132632490, 132634777, 132640748, 132645812.

[Lipoic acid biosynthesis, plants and bacteria, octanoyl-ACP => dihydrolipoyl-E2/H (module M00881, complete in this genome)]
1. Octanoyl-[acp] => [Lipoyl-carrier protein E2]-N6-octanoyl-L-lysine. Octanoyl-[acp] + Lipoyl-carrier protein E2 <=> [Lipoyl-carrier protein E2]-N6-octanoyl-L-lysine + Acyl-carrier protein (R12427, EC 2.3.1.181). Catalysed by lipoyl(octanoyl) transferase: 132627945.
2. [Lipoyl-carrier protein E2]-N6-octanoyl-L-lysine => Enzyme N6-(dihydrolipoyl)lysine. [Lipoyl-carrier protein E2]-N6-octanoyl-L-lysine + [Fe-S] cluster scaffold protein carrying a [4Fe-4S]2+ cluster + 2 S-Adenosyl-L-methionine + 2 Reduced [2Fe-2S] ferredoxin + 8 H+ <=> Enzyme N6-(dihydrolipoyl)lysine + [Fe-S] cluster scaffold protein + 2 Hydrogen sulfide + 4 Fe2+ + 2 L-Methionine + 2 5'-Deoxyadenosine + 2 Oxidized [2Fe-2S] ferredoxin (R12423, EC 2.8.1.8). Catalysed by lipoyl synthase: 132604547, 132616768.
3. From the substrate of step 1: Octanoyl-[acp] => [Glycine cleavage system H]-N6-octanoyl-L-lysine. Octanoyl-[acp] + Glycine cleavage system H <=> [Glycine cleavage system H]-N6-octanoyl-L-lysine + Acyl-carrier protein (R12428, EC 2.3.1.181). Catalysed by lipoyl(octanoyl) transferase: 132627945; lipoyl(octanoyl) transferase 2: 132603866, 132603873, 132614644.
4. [Glycine cleavage system H]-N6-octanoyl-L-lysine => Dihydrolipoylprotein. [Glycine cleavage system H]-N6-octanoyl-L-lysine + [Fe-S] cluster scaffold protein carrying a [4Fe-4S]2+ cluster + 2 S-Adenosyl-L-methionine + 2 Reduced [2Fe-2S] ferredoxin + 8 H+ <=> Dihydrolipoylprotein + [Fe-S] cluster scaffold protein + 2 Hydrogen sulfide + 4 Fe2+ + 2 L-Methionine + 2 5'-Deoxyadenosine + 2 Oxidized [2Fe-2S] ferredoxin (R12424, EC 2.8.1.8). Catalysed by lipoyl synthase: 132604547, 132616768.

[Glutathione biosynthesis, glutamate => glutathione (module M00118, complete in this genome)]
1. L-Glutamate => gamma-L-Glutamyl-L-cysteine. ATP + L-Glutamate + L-Cysteine <=> ADP + Orthophosphate + gamma-L-Glutamyl-L-cysteine (R00894, EC 6.3.2.2). Catalysed by glutamate---cysteine ligase: 132634894.
2. gamma-L-Glutamyl-L-cysteine => Glutathione. ATP + gamma-L-Glutamyl-L-cysteine + Glycine <=> ADP + Orthophosphate + Glutathione (R00497, EC 6.3.2.3). Catalysed by glutathione synthase: 132645172.

[Plastoquinone biosynthesis, homogentisate + solanesyl-PP => plastoquinol (module M00933, complete in this genome)]
1. Homogentisate + all-trans-Nonaprenyl diphosphate => 2-Methyl-6-solanyl-1,4-benzoquinol. Homogentisate + all-trans-Nonaprenyl diphosphate <=> 2-Methyl-6-solanyl-1,4-benzoquinol + Diphosphate + CO2 (R08782, EC 2.5.1.117). Catalysed by homogentisate solanesyltransferase: 132637052.
2. 2-Methyl-6-solanyl-1,4-benzoquinol => Plastoquinol-9. S-Adenosyl-L-methionine + 2-Methyl-6-solanyl-1,4-benzoquinol <=> S-Adenosyl-L-homocysteine + Plastoquinol-9 (R10709, EC 2.1.1.295). Catalysed by MPBQ/MSBQ methyltransferase: 132610759, 132616528.

[Pimeloyl-ACP biosynthesis, BioC-BioH pathway, malonyl-ACP => pimeloyl-ACP (module M00572, partly present)]
1. Malonyl-[acyl-carrier protein] => Malonyl-[acp] methyl ester. Reaction R09543. No gene is listed for this step.
2. Malonyl-[acp] methyl ester => 3-Ketoglutaryl-[acp] methyl ester. Malonyl-[acp] methyl ester + Malonyl-[acyl-carrier protein] <=> 3-Ketoglutaryl-[acp] methyl ester + CO2 + Acyl-carrier protein (R10115, EC 2.3.1.179). Catalysed by 3-oxoacyl-[acyl-carrier-protein] synthase II: 132609237, 132617306, 132617550, 132621691, 132631541, 132633511, 132636939, 132638040, 132638042.
3. 3-Ketoglutaryl-[acp] methyl ester => 3-Hydroxyglutaryl-[acp] methyl ester. 3-Ketoglutaryl-[acp] methyl ester + NADPH + H+ <=> 3-Hydroxyglutaryl-[acp] methyl ester + NADP+ (R10116, EC 1.1.1.100). Catalysed by 3-oxoacyl-[acyl-carrier protein] reductase: 132600892, 132601825, 132625652, 132641240.
4. 3-Hydroxyglutaryl-[acp] methyl ester => Enoylglutaryl-[acp] methyl ester. 3-Hydroxyglutaryl-[acp] methyl ester <=> Enoylglutaryl-[acp] methyl ester + H2O (R10117, EC 4.2.1.59). Catalysed by 3-hydroxyacyl-[acyl-carrier-protein] dehydratase: 132598774, 132606412.
5. Enoylglutaryl-[acp] methyl ester => Glutaryl-[acp] methyl ester. Enoylglutaryl-[acp] methyl ester + NADPH + H+ <=> Glutaryl-[acp] methyl ester + NADP+ (R10118, EC 1.3.1.10). Catalysed by enoyl-[acyl-carrier protein] reductase I: 132607511, 132626001, 132637080.
6. Glutaryl-[acp] methyl ester => 3-Ketopimeloyl-[acp] methyl ester. Glutaryl-[acp] methyl ester + Malonyl-[acyl-carrier protein] <=> 3-Ketopimeloyl-[acp] methyl ester + CO2 + Acyl-carrier protein (R10119, EC 2.3.1.179). Catalysed by 3-oxoacyl-[acyl-carrier-protein] synthase II: 132609237, 132617306, 132617550, 132621691, 132631541, 132633511, 132636939, 132638040, 132638042.
7. 3-Ketopimeloyl-[acp] methyl ester => 3-Hydroxypimeloyl-[acp] methyl ester. 3-Ketopimeloyl-[acp] methyl ester + NADPH + H+ <=> 3-Hydroxypimeloyl-[acp] methyl ester + NADP+ (R10120, EC 1.1.1.100). Catalysed by 3-oxoacyl-[acyl-carrier protein] reductase: 132600892, 132601825, 132625652, 132641240.
8. 3-Hydroxypimeloyl-[acp] methyl ester => Enoylpimeloyl-[acp] methyl ester. 3-Hydroxypimeloyl-[acp] methyl ester <=> Enoylpimeloyl-[acp] methyl ester + H2O (R10121, EC 4.2.1.59). Catalysed by 3-hydroxyacyl-[acyl-carrier-protein] dehydratase: 132598774, 132606412.
9. Enoylpimeloyl-[acp] methyl ester => Pimeloyl-[acyl-carrier protein] methyl ester. Enoylpimeloyl-[acp] methyl ester + NADPH + H+ <=> Pimeloyl-[acyl-carrier protein] methyl ester + NADP+ (R10122, EC 1.3.1.10). Catalysed by enoyl-[acyl-carrier protein] reductase I: 132607511, 132626001, 132637080.
10. Pimeloyl-[acyl-carrier protein] methyl ester => Pimeloyl-[acyl-carrier protein]. Reaction R09725. No gene is listed for this step.

[Heme biosynthesis, bacteria, glutamyl-tRNA => coproporphyrin III => heme (module M00926, partly present)]
1. L-Glutamyl-tRNA(Glu) => (S)-4-Amino-5-oxopentanoate. Reaction R04109 (132598881, 132627677), as in step 2 of module M00121.
2. (S)-4-Amino-5-oxopentanoate => 5-Aminolevulinate. Reaction R02272 (132613885, 132621568), as in step 3 of module M00121.
3. 5-Aminolevulinate => Porphobilinogen. Reaction R00036 (132604280, 132635606), as in step 4 of module M00121.
4. Porphobilinogen => Hydroxymethylbilane. Reaction R00084 (132616677, 132636262), as in step 5 of module M00121.
5. Hydroxymethylbilane => Uroporphyrinogen III. Reaction R03165 (132627906), as in step 6 of module M00121.
6. Uroporphyrinogen III => Coproporphyrinogen III. Reaction R03197 (132629085, 132638107), as in step 7 of module M00121.
7. Coproporphyrinogen III => Coproporphyrin III. Coproporphyrinogen III + 3 Oxygen <=> Coproporphyrin III + 3 Hydrogen peroxide (R04178, EC 1.3.3.15). Catalysed by protoporphyrinogen/coproporphyrinogen III oxidase: 132616532, 132644882.
8. Coproporphyrin III => Fe-coproporphyrin III. Fe-coproporphyrin III + 2 H+ <=> Coproporphyrin III + Fe2+ (R11329, EC 4.99.1.9). Catalysed by protoporphyrin/coproporphyrin ferrochelatase: 132635888, 132640946.
9. Fe-coproporphyrin III => Heme. Reaction R11522. No gene is listed for this step.

[Siroheme biosynthesis, glutamyl-tRNA => siroheme (module M00846, partly present)]
1. L-Glutamyl-tRNA(Glu) => (S)-4-Amino-5-oxopentanoate. Reaction R04109 (132598881, 132627677), as in step 2 of module M00121.
2. (S)-4-Amino-5-oxopentanoate => 5-Aminolevulinate. Reaction R02272 (132613885, 132621568), as in step 3 of module M00121.
3. 5-Aminolevulinate => Porphobilinogen. Reaction R00036 (132604280, 132635606), as in step 4 of module M00121.
4. Porphobilinogen => Hydroxymethylbilane. Reaction R00084 (132616677, 132636262), as in step 5 of module M00121.
5. Hydroxymethylbilane => Uroporphyrinogen III. Reaction R03165 (132627906), as in step 6 of module M00121.
6. Uroporphyrinogen III => Precorrin 2. 2 S-Adenosyl-L-methionine + Uroporphyrinogen III <=> 2 S-Adenosyl-L-homocysteine + Precorrin 2 (R03194, EC 2.1.1.107). Catalysed by uroporphyrin-III C-methyltransferase: 132644478.
7. Precorrin 2 => Sirohydrochlorin. Reaction R03947. No gene is listed for this step.
8. Sirohydrochlorin => Siroheme. Siroheme + 2 H+ <=> Fe2+ + Sirohydrochlorin (R02864, EC 4.99.1.4). Catalysed by sirohydrochlorin ferrochelatase: 132621243, 132627168, 132627170.

[Ubiquinone biosynthesis, eukaryotes, 4-hydroxybenzoate + polyprenyl-PP => ubiquinone (module M00128, partly present)]
1. 4-Hydroxybenzoate + all-trans-Polyprenyl diphosphate => 4-Hydroxy-3-polyprenylbenzoate. all-trans-Polyprenyl diphosphate + 4-Hydroxybenzoate <=> 4-Hydroxy-3-polyprenylbenzoate + Diphosphate (R05000, EC 2.5.1.39). Catalysed by 4-hydroxybenzoate polyprenyltransferase: 132632784.
2. 4-Hydroxy-3-polyprenylbenzoate => 3,4-Dihydroxy-5-polyprenylbenzoate. 4-Hydroxy-3-polyprenylbenzoate + 2 Reduced [2Fe-2S] ferredoxin + Oxygen + 2 H+ <=> 3,4-Dihydroxy-5-polyprenylbenzoate + 2 Oxidized [2Fe-2S] ferredoxin + H2O (R08770, EC 1.14.15.45). Catalysed by 4-hydroxy-3-polyprenylbenzoate 5-hydroxylase / 2-methoxy-6-polyprenylphenol 4-hydroxylase: 132610219.
3. 3,4-Dihydroxy-5-polyprenylbenzoate => 3-Methoxy-4-hydroxy-5-polyprenylbenzoate. 3,4-Dihydroxy-5-polyprenylbenzoate + S-Adenosyl-L-methionine <=> 3-Methoxy-4-hydroxy-5-polyprenylbenzoate + S-Adenosyl-L-homocysteine (R08771, EC 2.1.1.114). Catalysed by polyprenyldihydroxybenzoate methyltransferase / 3-demethylubiquinol 3-O-methyltransferase: 132618275.
4. 3-Methoxy-4-hydroxy-5-polyprenylbenzoate => 2-Polyprenyl-6-methoxyphenol. 3-Methoxy-4-hydroxy-5-polyprenylbenzoate <=> 2-Polyprenyl-6-methoxyphenol + CO2 (R08772, EC 4.1.1.130). Catalysed by 4-hydroxy-3-methoxy-5-polyprenylbenzoate decarboxylase: 132641952.
5. 2-Polyprenyl-6-methoxyphenol => 2-Methoxy-6-all-trans-polyprenyl-1,4-benzoquinol. 2-Polyprenyl-6-methoxyphenol + 2 Reduced [2Fe-2S] ferredoxin + Oxygen + 2 H+ <=> 2-Methoxy-6-all-trans-polyprenyl-1,4-benzoquinol + 2 Oxidized [2Fe-2S] ferredoxin + H2O (R13426, EC 1.14.15.46). Catalysed by 4-hydroxy-3-polyprenylbenzoate 5-hydroxylase / 2-methoxy-6-polyprenylphenol 4-hydroxylase: 132610219.
6. 2-Methoxy-6-all-trans-polyprenyl-1,4-benzoquinol => 5-Methoxy-2-methyl-3-(all-trans-polyprenyl)benzene-1,4-diol. S-Adenosyl-L-methionine + 2-Methoxy-6-all-trans-polyprenyl-1,4-benzoquinol <=> S-Adenosyl-L-homocysteine + 5-Methoxy-2-methyl-3-(all-trans-polyprenyl)benzene-1,4-diol (R09737, EC 2.1.1.201). Catalysed by 2-methoxy-6-polyprenyl-1,4-benzoquinol methylase: 132645106.
7. 5-Methoxy-2-methyl-3-(all-trans-polyprenyl)benzene-1,4-diol => 2-Polyprenyl-3-methyl-6-methoxy-1,4-benzoquinone. Reaction R13456. No gene is listed for this step.
8. 2-Polyprenyl-3-methyl-6-methoxy-1,4-benzoquinone => 2-Polyprenyl-3-methyl-5-hydroxy-6-methoxy-1,4-benzoquinone. Reaction R13408. No gene is listed for this step.
9. 2-Polyprenyl-3-methyl-5-hydroxy-6-methoxy-1,4-benzoquinone => Ubiquinone. 2-Polyprenyl-3-methyl-5-hydroxy-6-methoxy-1,4-benzoquinone + S-Adenosyl-L-methionine <=> Ubiquinone + S-Adenosyl-L-homocysteine (R08781, EC 2.1.1.64). Catalysed by polyprenyldihydroxybenzoate methyltransferase / 3-demethylubiquinol 3-O-methyltransferase: 132618275.

[Ascorbate biosynthesis, animals, glucose-1P => ascorbate (module M00129, partly present)]
1. D-Glucose 1-phosphate => UDP-glucose. UTP + D-Glucose 1-phosphate <=> Diphosphate + UDP-glucose (R00289, EC 2.7.7.9). Catalysed by UTP--glucose-1-phosphate uridylyltransferase: 132613987, 132640243, 132645100.
2. UDP-glucose => UDP-glucuronate. UDP-glucose + H2O + 2 NAD+ <=> UDP-glucuronate + 2 NADH + 2 H+ (R00286, EC 1.1.1.22). Catalysed by UDPglucose 6-dehydrogenase: 132600441, 132617236, 132621378, 132621484, 132632879.
3. UDP-glucuronate => beta-D-Glucuronoside. Reaction R01383. No gene is listed for this step.
4. beta-D-Glucuronoside => D-Glucuronate. Reaction R01478. No gene is listed for this step.
5. D-Glucuronate => L-Gulonate. L-Gulonate + NADP+ <=> D-Glucuronate + NADPH + H+ (R01481, EC 1.1.1.2). Catalysed by alcohol dehydrogenase (NADP+): 132607032, 132608950, 132630480, 132631146.
6. L-Gulonate => L-Gulono-1,4-lactone. Reaction R02933. No gene is listed for this step.
7. L-Gulono-1,4-lactone => Ascorbate. L-Gulono-1,4-lactone + Oxygen <=> L-xylo-Hexulonolactone + Hydrogen peroxide (R03184, EC 1.1.3.8). Catalysed by L-gulonolactone oxidase: 132630585, 132630849, 132630857, 132635636. Then: Ascorbate <=> L-xylo-Hexulonolactone (R00647). Non-enzymatic. Alternatively: L-Gulono-1,4-lactone + Oxygen <=> Ascorbate + Hydrogen peroxide (R10053, EC 1.1.3.8). Catalysed by L-gulonolactone oxidase: 132630585, 132630849, 132630857, 132635636.

[Pantothenate biosynthesis, valine/L-aspartate => pantothenate (module M00119, partly present)]
1. L-Valine <=> 3-Methyl-2-oxobutanoic acid. L-Valine + 2-Oxoglutarate <=> 3-Methyl-2-oxobutanoic acid + L-Glutamate (R01214, EC 2.6.1.42). Catalysed by branched-chain amino acid aminotransferase: 132604047, 132604048, 132616837, 132622554, 132627717, 132627718.
2. 3-Methyl-2-oxobutanoic acid => 2-Dehydropantoate. 5,10-Methylenetetrahydrofolate + 3-Methyl-2-oxobutanoic acid + H2O <=> Tetrahydrofolate + 2-Dehydropantoate (R01226, EC 2.1.2.11). Catalysed by 3-methyl-2-oxobutanoate hydroxymethyltransferase: 132600707.
3. 2-Dehydropantoate => (R)-Pantoate. Reaction R02472. No gene is listed for this step.
4. New starting compound: L-Aspartate => beta-Alanine. Reaction R00489. No gene is listed for this step.
5. (R)-Pantoate + beta-Alanine => Pantothenate. ATP + (R)-Pantoate + beta-Alanine <=> AMP + Diphosphate + Pantothenate (R02473, EC 6.3.2.1). Catalysed by pantoate--beta-alanine ligase: 132610142.

[C1-unit interconversion, prokaryotes (module M00140, partly present)]
1. Tetrahydrofolate => 5,10-Methylenetetrahydrofolate. 5,10-Methylenetetrahydrofolate + Glycine + H2O <=> Tetrahydrofolate + L-Serine (R00945, EC 2.1.2.1). Catalysed by glycine hydroxymethyltransferase: 132598683, 132604223, 132604224, 132604393, 132606362, 132621975, 132622129, 132624356, 132627669, 132635878, 132640761.
2. 5,10-Methylenetetrahydrofolate <=> 5,10-Methenyltetrahydrofolate. Reaction R01220. No gene is listed for this step.
3. 5,10-Methenyltetrahydrofolate <=> 10-Formyltetrahydrofolate. Reaction R01655. No gene is listed for this step.
4. 10-Formyltetrahydrofolate => Tetrahydrofolate. Tetrahydrofolate + Formate + ATP <=> ADP + Orthophosphate + 10-Formyltetrahydrofolate (R00943, EC 6.3.4.3). Catalysed by formate--tetrahydrofolate ligase: 132626017.

[Further reactions]
  2-Oxo-3-hydroxy-4-phosphobutanoate <=> O-Phospho-4-hydroxy-L-threonine. O-Phospho-4-hydroxy-L-threonine + 2-Oxoglutarate <=> 2-Oxo-3-hydroxy-4-phosphobutanoate + L-Glutamate (R05085, EC 2.6.1.52). Catalysed by phosphoserine aminotransferase: 132621840.
  Pyridoxine phosphate => Pyridoxal phosphate. Pyridoxine phosphate + Oxygen <=> Hydrogen peroxide + Pyridoxal phosphate (R00278, EC 1.4.3.5). Catalysed by pyridoxamine 5'-phosphate oxidase: 132640702.
  L-Glutamine => Carbamoyl phosphate. 2 ATP + L-Glutamine + HCO3- + H2O <=> 2 ADP + Orthophosphate + L-Glutamate + Carbamoyl phosphate (R00575, EC 6.3.5.5). Catalysed by carbamoyl-phosphate synthase large subunit: 132605173; carbamoyl-phosphate synthase small subunit: 132636878, 132636879.
  Carbamoyl phosphate => N-Carbamoyl-L-aspartate. Carbamoyl phosphate + L-Aspartate <=> Orthophosphate + N-Carbamoyl-L-aspartate (R01397, EC 2.1.3.2). Catalysed by aspartate carbamoyltransferase catalytic subunit: 132614379, 132636502.
  N-Carbamoyl-L-aspartate => (S)-Dihydroorotate. (S)-Dihydroorotate + H2O <=> N-Carbamoyl-L-aspartate (R01993, EC 3.5.2.3). Catalysed by dihydroorotase: 132623335.
  (S)-Dihydroorotate => Orotate. (S)-Dihydroorotate + Quinone <=> Orotate + Hydroquinone (R01868, EC 1.3.5.2). Catalysed by dihydroorotate dehydrogenase: 132625353.
  Orotate + 5-Phospho-alpha-D-ribose 1-diphosphate => Orotidine 5'-phosphate. Orotidine 5'-phosphate + Diphosphate <=> Orotate + 5-Phospho-alpha-D-ribose 1-diphosphate (R01870, EC 2.4.2.10). Catalysed by uridine monophosphate synthetase: 132600626.
  Orotidine 5'-phosphate => UMP. Orotidine 5'-phosphate <=> UMP + CO2 (R00965, EC 4.1.1.23). Catalysed by uridine monophosphate synthetase: 132600626.
  3-Aminopropanal => beta-Alanine. 3-Aminopropanal + NAD+ + H2O <=> beta-Alanine + NADH + H+ (R00904, EC 1.2.1.3). Catalysed by aldehyde dehydrogenase (NAD+): 132604499, 132624156, 132624824, 132624825, 132626528, 132632772, 132641369, 132641449.
  8-Amino-7-(carboxyamino)nonanoate => Dethiobiotin. 8-Amino-7-(carboxyamino)nonanoate + ATP <=> Dethiobiotin + ADP + Orthophosphate (R12934, EC 6.3.3.3). Catalysed by bifunctional dethiobiotin synthetase / spermidine---8-amino-7-oxononanoate transaminase: 132602809.
  D-Ribose 5-phosphate + D-Glyceraldehyde 3-phosphate + L-Glutamine => Pyridoxal phosphate. D-Ribose 5-phosphate + D-Glyceraldehyde 3-phosphate + L-Glutamine <=> Pyridoxal phosphate + L-Glutamate + 3 H2O + Orthophosphate (R10089, EC 4.3.3.6). Catalysed by pyridoxal 5'-phosphate synthase pdxS subunit: 132606230, 132633332; pyridoxal 5'-phosphate synthase pdxT subunit: 132600432.
  Chorismate => 4-Amino-4-deoxychorismate. Chorismate + L-Glutamine <=> 4-Amino-4-deoxychorismate + L-Glutamate (R01716, EC 2.6.1.85). Catalysed by para-aminobenzoate synthetase: 132614741.
  4-Amino-4-deoxychorismate => 4-Aminobenzoate. 4-Amino-4-deoxychorismate <=> 4-Aminobenzoate + Pyruvate (R05553, EC 4.1.3.38). Catalysed by 4-amino-4-deoxychorismate lyase: 132600335, 132618830.
  Phylloquinone => Phylloquinol. Phylloquinone + NADH + H+ <=> Phylloquinol + NAD+ (R03816, EC 1.6.5.2). Catalysed by NAD(P)H dehydrogenase (quinone): 132599152, 132606140, 132617472, 132622741, 132623118, 132627703, 132628460.
  Heme => Heme O. Heme + H2O + trans,trans-Farnesyl diphosphate <=> Heme O + Diphosphate (R07411, EC 2.5.1.141). Catalysed by heme o synthase: 132645872.
  Heme O => Heme A. Heme O + H2O + 2 Acceptor <=> Heme A + 2 Reduced acceptor (R07412, EC 1.17.99.9). Catalysed by heme a synthase: 132614928.
  GTP => 7,8-Dihydroneopterin 3'-triphosphate. GTP + H2O <=> 7,8-Dihydroneopterin 3'-triphosphate + Formate (R00424, EC 3.5.4.16). Catalysed by GTP cyclohydrolase IA: 132607010, 132609992.
  4-Methyl-5-(2-phosphooxyethyl)thiazole + 4-Amino-5-hydroxymethyl-2-methylpyrimidine diphosphate => Thiamin monophosphate. 4-Amino-5-hydroxymethyl-2-methylpyrimidine diphosphate + 4-Methyl-5-(2-phosphooxyethyl)thiazole <=> Diphosphate + Thiamin monophosphate (R03223, EC 2.5.1.3). Catalysed by hydroxymethylpyrimidine kinase / phosphomethylpyrimidine kinase / thiamine-phosphate diphosphorylase: 132598677.
  Menaquinone => Menaquinol. Menaquinone + H+ + NADH <=> Menaquinol + NAD+ (R02964, EC 1.6.5.2). Catalysed by NAD(P)H dehydrogenase (quinone): 132599152, 132606140, 132617472, 132622741, 132623118, 132627703, 132628460.
  NAD+ => NADP+. ATP + NAD+ <=> ADP + NADP+ (R00104, EC 2.7.1.23). Catalysed by NAD+ kinase: 132617702, 132626363, 132627155, 132641556.
  Dihydrofolate <=> Folate. Dihydrofolate + NAD+ <=> Folate + NADH + H+ (R02235, EC 1.5.1.3). Catalysed by dihydrofolate reductase / thymidylate synthase: 132599188.
  Folate => Tetrahydrofolate. Tetrahydrofolate + 2 NAD+ <=> Folate + 2 NADH + 2 H+ (R00937, EC 1.5.1.3). Catalysed by dihydrofolate reductase / thymidylate synthase: 132599188.
  Tetrahydrofolate <=> THF-L-glutamate. ATP + Tetrahydrofolate + L-Glutamate <=> ADP + Orthophosphate + THF-L-glutamate (R00942, EC 6.3.2.17). Catalysed by folylpolyglutamate synthase: 132613498, 132640353.
  Folate => Tetrahydrofolate. Tetrahydrofolate + 2 NADP+ <=> Folate + 2 NADPH + 2 H+ (R00940, EC 1.5.1.3). Catalysed by dihydrofolate reductase / thymidylate synthase: 132599188.
  Dihydrofolate <=> Folate. Dihydrofolate + NADP+ <=> Folate + NADPH + H+ (R02236, EC 1.5.1.3). Catalysed by dihydrofolate reductase / thymidylate synthase: 132599188.
  UDP-glucuronate <=> UDP-D-galacturonate (R01385, EC 5.1.3.6). Catalysed by UDP-glucuronate 4-epimerase: 132602888, 132604392, 132608977, 132625568, 132631751, 132635008, 132635049, 132640744, 132640764, 132645718.
  D-Galacturonate => L-Galactonate. L-Galactonate + NADP+ <=> D-Galacturonate + NADPH + H+ (R07676, EC 1.1.1.365). Catalysed by D-galacturonate reductase: 132614896.
  4-Amino-5-hydroxymethyl-2-methylpyrimidine => 4-Amino-2-methyl-5-(phosphooxymethyl)pyrimidine. ATP + 4-Amino-5-hydroxymethyl-2-methylpyrimidine <=> ADP + 4-Amino-2-methyl-5-(phosphooxymethyl)pyrimidine (R03471, EC 2.7.1.49). Catalysed by hydroxymethylpyrimidine kinase / phosphomethylpyrimidine kinase / thiamine-phosphate diphosphorylase: 132598677.
  5-(2-Hydroxyethyl)-4-methylthiazole => 4-Methyl-5-(2-phosphooxyethyl)thiazole. ATP + 5-(2-Hydroxyethyl)-4-methylthiazole <=> ADP + 4-Methyl-5-(2-phosphooxyethyl)thiazole (R04448, EC 2.7.1.50). Catalysed by hydroxyethylthiazole kinase: 132640301.
  Enzyme N6-(dihydrolipoyl)lysine <=> Enzyme N6-(lipoyl)lysine. Enzyme N6-(dihydrolipoyl)lysine + NAD+ <=> Enzyme N6-(lipoyl)lysine + NADH + H+ (R07618, EC 1.8.1.4). Catalysed by dihydrolipoyl dehydrogenase: 132598429, 132604479, 132640319, 132640331.
  Pyridoxal <=> Pyridoxal phosphate. Pyridoxal phosphate + H2O <=> Pyridoxal + Orthophosphate (R00173, EC 3.1.3.74). Catalysed by pyridoxal phosphate phosphatase PHOSPHO2: 132618994, 132620302, 132623684, 132623685, 132633453, 132639782, 132645667.
  Pyridoxal <=> Pyridoxal phosphate. ATP + Pyridoxal <=> ADP + Pyridoxal phosphate (R00174, EC 2.7.1.35). Catalysed by pyridoxine kinase: 132621139.
  L-Methionine => S-Adenosyl-L-methionine. Orthophosphate + Diphosphate + S-Adenosyl-L-methionine <=> ATP + L-Methionine + H2O (R00177, EC 2.5.1.6). Catalysed by S-adenosylmethionine synthetase: 132598498, 132604473, 132606879, 132607127, 132629998.
  Nicotinate => Nicotinate D-ribonucleotide. Nicotinate D-ribonucleotide + Diphosphate + ADP + Orthophosphate <=> Nicotinate + 5-Phospho-alpha-D-ribose 1-diphosphate + ATP + H2O + H+ (R01724, EC 6.3.4.21). Catalysed by nicotinate phosphoribosyltransferase: 132617903, 132621952.
  Pyridoxine <=> Pyridoxine phosphate. ATP + Pyridoxine <=> ADP + Pyridoxine phosphate (R01909, EC 2.7.1.35). Catalysed by pyridoxine kinase: 132621139.
  Pyridoxine <=> Pyridoxine phosphate. Pyridoxine + Orthophosphate <=> Pyridoxine phosphate + H2O (R01911, EC 3.1.3.74). Catalysed by pyridoxal phosphate phosphatase PHOSPHO2: 132618994, 132620302, 132623684, 132623685, 132633453, 132639782, 132645667.
  3-(4-Hydroxyphenyl)pyruvate => Homogentisate. 3-(4-Hydroxyphenyl)pyruvate + Oxygen <=> Homogentisate + CO2 (R02521, EC 1.13.11.27). Catalysed by 4-hydroxyphenylpyruvate dioxygenase: 132616825, 132641019.
  L-Cysteine => [Enzyme]-S-sulfanylcysteine. [Enzyme]-cysteine + L-Cysteine <=> [Enzyme]-S-sulfanylcysteine + L-Alanine (R07460, EC 2.8.1.7). Catalysed by cysteine desulfurase: 132635295.
  THF-polyglutamate <=> THF-polyglutamate. ATP + THF-polyglutamate(n) + L-Glutamate <=> ADP + Orthophosphate + THF-polyglutamate(n+1) (R04241, EC 6.3.2.17). Catalysed by folylpolyglutamate synthase: 132613498, 132640353.
  THF-polyglutamate => Tetrahydrofolate. THF-polyglutamate + (n-1) H2O <=> Tetrahydrofolate + (n-1) L-Glutamate (R04242, EC 3.4.19.9). Catalysed by gamma-glutamyl hydrolase: 132619119, 132629167.

[Modules complete in this genome]
  Tocopherol/tocotorienol biosynthesis, homogentisate + phytyl/geranylgeranyl-PP => tocopherol/tocotorienol (M00112)
  Riboflavin biosynthesis, plants and bacteria, GTP => riboflavin/FMN/FAD (M00125)
  Tetrahydrofolate biosynthesis, GTP => THF (M00126)
  Adenine ribonucleotide biosynthesis, IMP => ADP,ATP (M00049)
  Pyrimidine ribonucleotide biosynthesis, UMP => UDP/UTP,CDP/CTP (M00052)
  Ascorbate biosynthesis, plants, fructose-6P => ascorbate (M00114)
  NAD biosynthesis, aspartate => quinolinate => NAD (M00115)
  Glutathione biosynthesis, glutamate => glutathione (M00118)
  Coenzyme A biosynthesis, pantothenate => CoA (M00120)
  Heme biosynthesis, plants and bacteria, glutamate => heme (M00121)
  Biotin biosynthesis, pimeloyl-ACP/CoA => biotin (M00123)
  Lipoic acid biosynthesis, plants and bacteria, octanoyl-ACP => dihydrolipoyl-E2/H (M00881)
  Lipoic acid biosynthesis, eukaryotes, octanoyl-ACP => dihydrolipoyl-H (M00882)
  Molybdenum cofactor biosynthesis, GTP => molybdenum cofactor (M00880)
  Phylloquinone biosynthesis, chorismate (+ phytyl-PP) => phylloquinol (M00932)
  Plastoquinone biosynthesis, homogentisate + solanesyl-PP => plastoquinol (M00933)
  Pyridoxal phosphate biosynthesis, R5P + glyceraldehyde-3P + glutamine => pyridoxal-P (M00916)
  Thiamine biosynthesis, plants, AIR (+ NAD+) => TMP/thiamine/TPP (M00897)
